726.440 (emmamglass/PATHGENN): Toluene degradation
Organism: Haemophilus haemolyticus
3 reactions and 1 gene.
The model file names no subsystems; reactions are grouped by the subsystem or pathway that their identifiers have in BiGG, VMH, KEGG or MetaCyc, so a group may be only a fragment of its pathway.
The model names genes by KEGG entries, such as aql:BXU06_12775. These are probably homologs, not this organism's own genes.

1. Toluene,NADPH:oxogen oxidoreductase (2-hydroxylating) (rxn02540_c), EC 1.14.13.7
   Toluol + NADPH + O2 + H+ => o-Cresol + H2O + NADP  (cytosol)
   Genes: aql:BXU06_12775

2. o-Cresol,NADPH:oxogen oxidoreductase (2-hydroxylating) (rxn02577_c), EC 1.14.13.7
   NADPH + O2 + H+ + o-Cresol => 3-Methylcatechol + H2O + NADP  (cytosol)
   Genes: aql:BXU06_12775

3. 4-hydroxybenzaldehyde:NAD+ oxidoreductase (rxn00957_c), EC 1.2.1.28, 1.2.1.64
   p-Hydroxybenzaldehyde + H2O + NAD => NADH + 2 H+ + 4-Hydroxybenzoate  (cytosol)